Biotin metabolism in Halomonas huangheensis
Subsystem of KBase model GCF_001431725.1, a genome-scale metabolic model of Halomonas huangheensis. It holds 3 reactions and 5 genes.
The model file names no subsystems; reactions are grouped by the subsystem or pathway that their identifiers have in BiGG, VMH, KEGG or MetaCyc, so a group may be only a fragment of its pathway.

1. 6-Carboxyhexanoyl-CoA:L-alanine C-carboxyhexanoyltransferase (decarboxylating), EC 2.3.1.47
   L-Alanine + H+ + Pimeloyl-CoA → CoA + CO2 + 8-Amino-7-oxononanoate  (cytosol)
   Genes: AR456_RS16705 and AR456_RS11955

2. S-Adenosyl-L-methionine:8-amino-7-oxononanoate aminotransferase, EC 2.6.1.62
   S-Adenosyl-L-methionine + 8-Amino-7-oxononanoate ⇌ 7-8-Diaminononanoate + S-Adenosyl-4-methylthio-2-oxobutanoate  (cytosol)
   Genes: AR456_RS07265 and AR456_RS12770

3. 7,8-Diaminononanoate:carbon-dioxide cyclo-ligase, EC 6.3.3.3
   ATP + CO2 + 7-8-Diaminononanoate → ADP + Phosphate + 3 H+ + Dethiobiotin  (cytosol)
   Genes: AR456_RS11970